v4.1.2 (Halion1/dFBA-Y.lipo): Selenocompound metabolism
Organism: Yarrowia lipolytica
11 reactions and 11 genes.

- ATP + L-methionine + tRNA(Met), mitchondrial -> AMP + diphosphate + Met-tRNA(Met) in the mitochondrion. methionyl-tRNA synthetase (EC 6.1.1.10), encoded by YALI0D03619g. PMID 2645139. Reaction included due to orthology and bidirectional BLAST with S. cerevisiae gene, added by getModelFromHomology
- ATP + H+ + sulphate -> 5'-adenylyl sulfate + diphosphate in the cytoplasm. sulfate adenylyltransferase (EC 2.7.7.4), encoded by YALI0B08184g. PMID 197388. Reaction included due to orthology and bidirectional BLAST with S. cerevisiae gene, added by getModelFromHomology
- H+ + NADPH + TRX1 disulphide -> NADP(+) + TRX1 in the cytoplasm. thioredoxin reductase (NADPH) (EC 1.8.1.9), encoded by YALI0D27126g and YALI0E19448g. Reaction included due to orthology and bidirectional BLAST with S. cerevisiae gene, added by getModelFromHomology, manual curated grRules
- H+ + NADPH + TRX1 disulphide -> NADP(+) + TRX1 in the mitochondrion. thioredoxin reductase (NADPH) (EC 1.8.1.7, 1.8.1.9), encoded by (YALI0F01496g and YALI0D27126g) or (YALI0F01496g and YALI0E18029g). PMID 15701801. Reaction included due to orthology and bidirectional BLAST with S. cerevisiae gene, added by getModelFromHomology, manual curated grRules
- 5-methyltetrahydropteroyltri-L-glutamic acid + L-homocysteine -> L-methionine + tetrahydropteroyltri-L-glutamic acid in the cytoplasm. 5-methyltetrahydropteroyltriglutamate-homocysteine S-methyltransferase (EC 2.1.1.14), encoded by YALI0E12683g. PMID 3542720. Reaction included due to orthology and bidirectional BLAST with S. cerevisiae gene, added by getModelFromHomology
- ATP + L-methionine + tRNA(Met) -> AMP + diphosphate + Met-tRNA(Met) in the cytoplasm. methionyl-tRNA synthetase (EC 6.1.1.10), encoded by YALI0F29843g. PMID 6304034. Reaction included due to orthology and bidirectional BLAST with S. cerevisiae gene, added by getModelFromHomology
- H2O + L-cystathionine -> ammonium + L-homocysteine + pyruvate in the cytoplasm. cystathionine b-lyase (EC 4.4.1.8), encoded by YALI0D00605g. PMID 10922376. Reaction included due to orthology and bidirectional BLAST with S. cerevisiae gene, added by getModelFromHomology
- 5-methyltetrahydrofolate + L-homocysteine -> H+ + L-methionine + THF in the cytoplasm. methionine synthase (EC 2.1.1.14), encoded by YALI0E12683g. PMID 16083849. Reaction included due to orthology and bidirectional BLAST with S. cerevisiae gene, added by getModelFromHomology
- H2O + L-cystathionine -> 2-oxobutanoate + ammonium + L-cysteine in the cytoplasm. cystathionine g-lyase (EC 4.4.1.1), encoded by YALI0D00605g or YALI0F05874g. PMID 1577698.
- L-cysteine + O-acetyl-L-homoserine -> acetate + H+ + L-cystathionine in the cytoplasm. cystathionine gamma-synthase (EC 2.5.1.48), encoded by YALI0D17402g. PMID 10821189. Reaction included due to orthology and bidirectional BLAST with S. cerevisiae gene, added by getModelFromHomology
- L-cysteine + O-succinyl-L-homoserine <-> H+ + L-cystathionine + succinate in the cytoplasm. O-succinylhomoserine lyase (L-cysteine) (EC 4.4.1.1), encoded by YALI0D00605g or YALI0F05874g. PMID 8511969.

Genes: YALI0E12683g, YALI0D00605g, YALI0F05874g, YALI0D17402g, YALI0F29843g, YALI0D03619g, YALI0B08184g, YALI0D27126g, YALI0E19448g, YALI0F01496g, YALI0E18029g